gamma-hexachlorocyclohexane degradation in Stanieria cyanosphaera
Subsystem of Stanieria-Cyanosphaera (paromita98/RECONSTRUCTION-OF-GENOME-SCALE-METABOLIC-MODEL), a genome-scale metabolic model of Stanieria cyanosphaera. It holds 3 reactions and 2 genes.

1. 3-oxoadipate:NAD+ oxidoreductase, EC 1.3.1.32
   H+ + NADH + Maleylacetate -> NAD + 3-Oxoadipate  (cytosol)
   Genes: NC_019748_1_2866264_2867790 or NC_019748_1_561529_562899

2. 3-oxoadipate:NADP+ oxidoreductase, EC 1.3.1.32
   H+ + NADPH + Maleylacetate -> NADP + 3-Oxoadipate  (cytosol)
   Genes: NC_019748_1_2866264_2867790 or NC_019748_1_561529_562899

3. maleylacetate reductase, EC 1.3.1.32
   H+ + NADH + 5-Methylmaleylacetate -> NAD + 2-Methyl-3-oxoadipate  (cytosol)
   Genes: NC_019748_1_2866264_2867790 or NC_019748_1_561529_562899

Genes: NC_019748_1_2866264_2867790, NC_019748_1_561529_562899